Tryptophan metabolism in Cetobacterium somerae ATCC BAA-47401
Subsystem of AGORA 1.03 Cetobacterium somerae ATCC BAA-47401, a genome-scale metabolic model of Cetobacterium somerae ATCC BAA-47401. It holds 5 reactions and 5 genes.

- 2 Acetyl-CoA ⇌ Acetoacetyl-CoA + CoA in the cytosol. Acetyl Coenzyme A C-Acetyltransferase (EC 2.3.1.9), encoded by (g.209858.CDS.2485 or g.209858.CDS.1379) or (g.209858.CDS.2485 or g.209858.CDS.1379).
- C-(3-Indolyl)-glycerol 3-phosphate + L-serine → Glyceraldehyde 3-phosphate + H2O + L-tryptophan in the cytosol. tryptophan synthase (indoleglycerol phosphate) (EC 4.2.1.20), encoded by g.209858.CDS.1779.
- H2O + L-tryptophan → Indole + Ammonium + pyruvate in the cytosol. Tryptophanase (L-tryptophan) irreversible, encoded by g.209858.CDS.2013 or g.209858.CDS.1194.
- Indole + L-serine → H2O + L-tryptophan in the cytosol. tryptophan synthase (indole) (EC 4.2.1.122, 4.2.1.20), encoded by g.209858.CDS.1779.
- C-(3-Indolyl)-glycerol 3-phosphate → Glyceraldehyde 3-phosphate + Indole in the cytosol. tryptophan synthase (indoleglycerol phosphate) (EC 4.1.2.8, 4.2.1.20), encoded by g.209858.CDS.1779.